A KEGG organism pathway
Organism: Candidatus Thiothrix singaporensis (Prokaryotes > Bacteria > other Gammaproteobacteria > Thiothrix)
Projected from a reference pathway through KEGG orthologs, so not all of it need apply to this organism.

Reaction sequence 1
(1) Pyruvate => (S)-2-Acetolactate. (S)-2-Acetolactate + CO2 <=> 2 Pyruvate (R00226, EC 2.2.1.6). Catalysed by acetolactate synthase I/II/III large subunit: ilvB (HZT40_07990), HZT40_14215, HZT40_20565; acetolactate synthase I/III small subunit: ilvN (HZT40_07985).
(2) (S)-2-Acetolactate <=> 3-Hydroxy-3-methyl-2-oxobutanoic acid (R05071, EC 1.1.1.86). Catalysed by ketol-acid reductoisomerase: ilvC (HZT40_07980).
(3) 3-Hydroxy-3-methyl-2-oxobutanoic acid => (R)-2,3-Dihydroxy-3-methylbutanoate. (R)-2,3-Dihydroxy-3-methylbutanoate + NADP+ <=> 3-Hydroxy-3-methyl-2-oxobutanoic acid + NADPH + H+ (R04440, EC 1.1.1.86). Catalysed by ketol-acid reductoisomerase: ilvC.
- Alternative to steps 2-3: (S)-2-Acetolactate => (R)-2,3-Dihydroxy-3-methylbutanoate. (R)-2,3-Dihydroxy-3-methylbutanoate + NADP+ <=> (S)-2-Acetolactate + NADPH + H+ (R04439, EC 1.1.1.86). Catalysed by ketol-acid reductoisomerase: ilvC.
(4) (R)-2,3-Dihydroxy-3-methylbutanoate => 3-Methyl-2-oxobutanoic acid. (R)-2,3-Dihydroxy-3-methylbutanoate <=> 3-Methyl-2-oxobutanoic acid + H2O (R04441, EC 4.2.1.9). Catalysed by dihydroxy-acid dehydratase: ilvD (HZT40_20015).
(5) 3-Methyl-2-oxobutanoic acid <=> L-Valine. L-Valine + 2-Oxoglutarate <=> 3-Methyl-2-oxobutanoic acid + L-Glutamate (R01214, EC 2.6.1.42). Catalysed by branched-chain amino acid aminotransferase: HZT40_17560, ilvE (HZT40_21605).
(6) New starting compound: 2-Oxobutanoate => (S)-2-Aceto-2-hydroxybutanoate. Pyruvate + 2-Oxobutanoate <=> (S)-2-Aceto-2-hydroxybutanoate + CO2 (R08648, EC 2.2.1.6). Catalysed by acetolactate synthase I/II/III large subunit: ilvB, HZT40_14215, HZT40_20565; acetolactate synthase I/III small subunit: ilvN.
(7) (S)-2-Aceto-2-hydroxybutanoate <=> (R)-3-Hydroxy-3-methyl-2-oxopentanoate (R05069, EC 1.1.1.86). Catalysed by ketol-acid reductoisomerase: ilvC.
(8) (R)-3-Hydroxy-3-methyl-2-oxopentanoate => (R)-2,3-Dihydroxy-3-methylpentanoate. (R)-2,3-Dihydroxy-3-methylpentanoate + NADP+ <=> (R)-3-Hydroxy-3-methyl-2-oxopentanoate + NADPH + H+ (R05068, EC 1.1.1.86). Catalysed by ketol-acid reductoisomerase: ilvC.
(9) (R)-2,3-Dihydroxy-3-methylpentanoate => (S)-3-Methyl-2-oxopentanoic acid. (R)-2,3-Dihydroxy-3-methylpentanoate <=> (S)-3-Methyl-2-oxopentanoic acid + H2O (R05070, EC 4.2.1.9). Catalysed by dihydroxy-acid dehydratase: ilvD.
(10) (S)-3-Methyl-2-oxopentanoic acid <=> L-Isoleucine. L-Isoleucine + 2-Oxoglutarate <=> (S)-3-Methyl-2-oxopentanoic acid + L-Glutamate (R02199, EC 2.6.1.42). Catalysed by branched-chain amino acid aminotransferase: HZT40_17560, ilvE.

Reaction sequence 2
(1) Glycerone phosphate <=> D-Glyceraldehyde 3-phosphate. D-Glyceraldehyde 3-phosphate <=> Glycerone phosphate (R01015, EC 5.3.1.1). Catalysed by triosephosphate isomerase (TIM): HZT40_16410.
(2) D-Glyceraldehyde 3-phosphate <=> 3-Phospho-D-glyceroyl phosphate. D-Glyceraldehyde 3-phosphate + Orthophosphate + NAD+ <=> 3-Phospho-D-glyceroyl phosphate + NADH + H+ (R01061, EC 1.2.1.12). Catalysed by glyceraldehyde 3-phosphate dehydrogenase (phosphorylating): gap (HZT40_22215).
(3) 3-Phospho-D-glyceroyl phosphate <=> 3-Phospho-D-glycerate. ATP + 3-Phospho-D-glycerate <=> ADP + 3-Phospho-D-glyceroyl phosphate (R01512, EC 2.7.2.3). Catalysed by phosphoglycerate kinase: HZT40_22210.
(4) 3-Phospho-D-glycerate <=> 2-Phospho-D-glycerate. 2-Phospho-D-glycerate <=> 3-Phospho-D-glycerate (R01518, EC 5.4.2.12). Catalysed by 2,3-bisphosphoglycerate-independent phosphoglycerate mutase: HZT40_20180.
(5) 2-Phospho-D-glycerate <=> Phosphoenolpyruvate. 2-Phospho-D-glycerate <=> Phosphoenolpyruvate + H2O (R00658, EC 4.2.1.11). Catalysed by enolase 1/2/3: eno (HZT40_05525).
(6) Phosphoenolpyruvate => Pyruvate. ATP + Pyruvate <=> ADP + Phosphoenolpyruvate (R00200, EC 2.7.1.40). Catalysed by pyruvate kinase: pyk (HZT40_06980), pyk (HZT40_22205).

Reaction sequence 3
(1) L-Aspartate => 4-Phospho-L-aspartate. ATP + L-Aspartate <=> ADP + 4-Phospho-L-aspartate (R00480, EC 2.7.2.4). Catalysed by aspartate kinase: HZT40_09835.
(2) 4-Phospho-L-aspartate => L-Aspartate 4-semialdehyde. L-Aspartate 4-semialdehyde + Orthophosphate + NADP+ <=> 4-Phospho-L-aspartate + NADPH + H+ (R02291, EC 1.2.1.11). Catalysed by aspartate-semialdehyde dehydrogenase: HZT40_16710, asd (HZT40_22705).
(3) L-Aspartate 4-semialdehyde => L-Homoserine. L-Homoserine + NAD+ <=> L-Aspartate 4-semialdehyde + NADH + H+ (R01773, EC 1.1.1.3). Catalysed by homoserine dehydrogenase: HZT40_10300. Alternatively: L-Homoserine + NADP+ <=> L-Aspartate 4-semialdehyde + NADPH + H+ (R01775, EC 1.1.1.3). Catalysed by homoserine dehydrogenase: HZT40_10300.
(4) L-Homoserine => O-Phospho-L-homoserine. ATP + L-Homoserine <=> ADP + O-Phospho-L-homoserine (R01771, EC 2.7.1.39). Catalysed by homoserine kinase type II: HZT40_22850.
(5) O-Phospho-L-homoserine => L-Threonine. O-Phospho-L-homoserine + H2O <=> L-Threonine + Orthophosphate (R01466, EC 4.2.3.1). Catalysed by threonine synthase: HZT40_10295.

Reaction sequence 4
(1) L-Glutamate => N-Acetyl-L-glutamate. Acetyl-CoA + L-Glutamate <=> CoA + N-Acetyl-L-glutamate (R00259, EC 2.3.1.1). Catalysed by glutamate N-acetyltransferase / amino-acid N-acetyltransferase: argJ (HZT40_11715); amino-acid N-acetyltransferase: argA (HZT40_17300).
(2) N-Acetyl-L-glutamate => N-Acetyl-L-glutamate 5-phosphate. ATP + N-Acetyl-L-glutamate <=> ADP + N-Acetyl-L-glutamate 5-phosphate (R02649, EC 2.7.2.8). Catalysed by acetylglutamate kinase: argB (HZT40_06530).
(3) N-Acetyl-L-glutamate 5-phosphate => N-Acetyl-L-glutamate 5-semialdehyde. N-Acetyl-L-glutamate 5-semialdehyde + Orthophosphate + NADP+ <=> N-Acetyl-L-glutamate 5-phosphate + NADPH + H+ (R03443, EC 1.2.1.38). Catalysed by N-acetyl-gamma-glutamyl-phosphate reductase: HZT40_13430.
(4) N-Acetyl-L-glutamate 5-semialdehyde => N-Acetylornithine. N-Acetylornithine + 2-Oxoglutarate <=> N-Acetyl-L-glutamate 5-semialdehyde + L-Glutamate (R02283, EC 2.6.1.11). Catalysed by acetylornithine/N-succinyldiaminopimelate aminotransferase: HZT40_17100, HZT40_21640.
(5) N-Acetylornithine => L-Ornithine. N-Acetylornithine + L-Glutamate <=> L-Ornithine + N-Acetyl-L-glutamate (R02282, EC 2.3.1.35). Catalysed by glutamate N-acetyltransferase / amino-acid N-acetyltransferase: argJ.

Reaction sequence 5
(1) D-Fructose 6-phosphate + D-Glyceraldehyde 3-phosphate <=> D-Erythrose 4-phosphate + D-Xylulose 5-phosphate (R01067, EC 2.2.1.1). Catalysed by transketolase: tkt (HZT40_22220).
(2) D-Erythrose 4-phosphate + D-Fructose 6-phosphate <=> Sedoheptulose 7-phosphate + D-Glyceraldehyde 3-phosphate. Sedoheptulose 7-phosphate + D-Glyceraldehyde 3-phosphate <=> D-Erythrose 4-phosphate + D-Fructose 6-phosphate (R08575, EC 2.2.1.2). Catalysed by transaldolase: tal (HZT40_07000).
(3) Sedoheptulose 7-phosphate + D-Glyceraldehyde 3-phosphate <=> D-Ribose 5-phosphate + D-Xylulose 5-phosphate (R01641, EC 2.2.1.1). Catalysed by transketolase: tkt.
(4) D-Xylulose 5-phosphate <=> D-Ribulose 5-phosphate. D-Ribulose 5-phosphate <=> D-Xylulose 5-phosphate (R01529, EC 5.1.3.1). Catalysed by ribulose-phosphate 3-epimerase: rpe (HZT40_04680).
(5) D-Ribulose 5-phosphate <=> D-Ribose 5-phosphate. D-Ribose 5-phosphate <=> D-Ribulose 5-phosphate (R01056, EC 5.3.1.6). Catalysed by ribose 5-phosphate isomerase A: rpiA (HZT40_00120).

Reaction sequence 6
(1) Oxaloacetate + Acetyl-CoA => Citrate. Citrate + CoA <=> Acetyl-CoA + H2O + Oxaloacetate (R00351, EC 2.3.3.1, 2.3.3.5). Catalysed by citrate synthase: HZT40_08365; 2-methylcitrate synthase: prpC (HZT40_06225).
(2) Citrate => Isocitrate. Citrate <=> cis-Aconitate + H2O (R01325, EC 4.2.1.3). Catalysed by aconitate hydratase 2 / 2-methylisocitrate dehydratase: acnB (HZT40_08360). Then: Isocitrate <=> cis-Aconitate + H2O (R01900, EC 4.2.1.3). Catalysed by aconitate hydratase 2 / 2-methylisocitrate dehydratase: acnB. Alternatively: Citrate <=> Isocitrate (R01324, EC 4.2.1.3). Catalysed by aconitate hydratase 2 / 2-methylisocitrate dehydratase: acnB.
(3) Isocitrate => 2-Oxoglutarate. Isocitrate + NADP+ <=> Oxalosuccinate + NADPH + H+ (R01899, EC 1.1.1.42). Catalysed by isocitrate dehydrogenase: icd (HZT40_06755), HZT40_08605. Then: Oxalosuccinate <=> 2-Oxoglutarate + CO2 (R00268, EC 1.1.1.42). Catalysed by isocitrate dehydrogenase: icd, HZT40_08605. Alternatively: Isocitrate + NADP+ <=> 2-Oxoglutarate + CO2 + NADPH + H+ (R00267, EC 1.1.1.42). Catalysed by isocitrate dehydrogenase: icd, HZT40_08605.

Reaction sequence 7
(1) L-Glutamate => L-Glutamyl 5-phosphate. ATP + L-Glutamate <=> ADP + L-Glutamyl 5-phosphate (R00239, EC 2.7.2.11). Catalysed by glutamate 5-kinase: HZT40_17575.
(2) L-Glutamyl 5-phosphate => L-Glutamate 5-semialdehyde. L-Glutamate 5-semialdehyde + Orthophosphate + NADP+ <=> L-Glutamyl 5-phosphate + NADPH + H+ (R03313, EC 1.2.1.41). Catalysed by glutamate-5-semialdehyde dehydrogenase: HZT40_04490.
(3) L-Glutamate 5-semialdehyde => (S)-1-Pyrroline-5-carboxylate. L-Glutamate 5-semialdehyde <=> (S)-1-Pyrroline-5-carboxylate + H2O (R03314). Non-enzymatic.
(4) (S)-1-Pyrroline-5-carboxylate => L-Proline. L-Proline + NADP+ <=> (S)-1-Pyrroline-5-carboxylate + NADPH + H+ (R01251, EC 1.5.1.2). Catalysed by pyrroline-5-carboxylate reductase: HZT40_21205.

Reaction sequence 8
(1) Carbamoyl phosphate + L-Ornithine => L-Citrulline. Carbamoyl phosphate + L-Ornithine <=> Orthophosphate + L-Citrulline (R01398, EC 2.1.3.3). Catalysed by ornithine carbamoyltransferase: argF (HZT40_17095).
(2) L-Citrulline + L-Aspartate => N-(L-Arginino)succinate. ATP + L-Citrulline + L-Aspartate <=> AMP + Diphosphate + N-(L-Arginino)succinate (R01954, EC 6.3.4.5). Catalysed by argininosuccinate synthase: HZT40_13835.
(3) N-(L-Arginino)succinate => L-Arginine + Fumarate. N-(L-Arginino)succinate <=> Fumarate + L-Arginine (R01086, EC 4.3.2.1). Catalysed by argininosuccinate lyase: argH (HZT40_15475).

Reaction sequence 9
(1) L-Serine => O-Acetyl-L-serine. L-Serine + Acetyl-CoA <=> O-Acetyl-L-serine + CoA (R00586, EC 2.3.1.30). Catalysed by serine O-acetyltransferase: cysE (HZT40_02185).
(2) O-Acetyl-L-serine + Hydrogen sulfide => L-Cysteine. O-Acetyl-L-serine + Hydrogen sulfide <=> L-Cysteine + Acetate (R00897, EC 2.5.1.47). Catalysed by cysteine synthase: HZT40_07285.

Reaction sequence 10 (genes listed for only part of it)
(1) L-Aspartate => 4-Phospho-L-aspartate. Reaction R00480 (HZT40_09835), as in step 1 of reaction sequence 3.
(2) 4-Phospho-L-aspartate => L-Aspartate 4-semialdehyde. Reaction R02291 (HZT40_16710, asd), as in step 2 of reaction sequence 3.
(3) L-Aspartate 4-semialdehyde => (2S,4S)-4-Hydroxy-2,3,4,5-tetrahydrodipicolinate. L-Aspartate 4-semialdehyde + Pyruvate <=> (2S,4S)-4-Hydroxy-2,3,4,5-tetrahydrodipicolinate + H2O (R10147, EC 4.3.3.7). Catalysed by 4-hydroxy-tetrahydrodipicolinate synthase: HZT40_16935.
(4) (2S,4S)-4-Hydroxy-2,3,4,5-tetrahydrodipicolinate => 2,3,4,5-Tetrahydrodipicolinate. 2,3,4,5-Tetrahydrodipicolinate + NAD+ + H2O <=> (2S,4S)-4-Hydroxy-2,3,4,5-tetrahydrodipicolinate + NADH + H+ (R04198, EC 1.17.1.8). Catalysed by 4-hydroxy-tetrahydrodipicolinate reductase: dapB (HZT40_06625). Alternatively: 2,3,4,5-Tetrahydrodipicolinate + NADP+ + H2O <=> (2S,4S)-4-Hydroxy-2,3,4,5-tetrahydrodipicolinate + NADPH + H+ (R04199, EC 1.17.1.8). Catalysed by 4-hydroxy-tetrahydrodipicolinate reductase: dapB.
(5) 2,3,4,5-Tetrahydrodipicolinate => N-Succinyl-2-L-amino-6-oxoheptanedioate. Succinyl-CoA + 2,3,4,5-Tetrahydrodipicolinate + H2O <=> CoA + N-Succinyl-2-L-amino-6-oxoheptanedioate (R04365, EC 2.3.1.117). Catalysed by 2,3,4,5-tetrahydropyridine-2,6-dicarboxylate N-succinyltransferase: dapD (HZT40_13945).
(6) N-Succinyl-2-L-amino-6-oxoheptanedioate => N-Succinyl-LL-2,6-diaminoheptanedioate. N-Succinyl-LL-2,6-diaminoheptanedioate + 2-Oxoglutarate <=> N-Succinyl-2-L-amino-6-oxoheptanedioate + L-Glutamate (R04475, EC 2.6.1.17). Catalysed by acetylornithine/N-succinyldiaminopimelate aminotransferase: HZT40_17100, HZT40_21640; N-succinyldiaminopimelate aminotransferase: dapC (HZT40_13950).
(7) N-Succinyl-LL-2,6-diaminoheptanedioate => LL-2,6-Diaminoheptanedioate. N-Succinyl-LL-2,6-diaminoheptanedioate + H2O <=> Succinate + LL-2,6-Diaminoheptanedioate (R02734, EC 3.5.1.18). Catalysed by succinyl-diaminopimelate desuccinylase: dapE (HZT40_05360).
(8) LL-2,6-Diaminoheptanedioate <=> meso-2,6-Diaminoheptanedioate (R02735, EC 5.1.1.7). Catalysed by diaminopimelate epimerase: dapF (HZT40_15715).
(9) meso-2,6-Diaminoheptanedioate => L-Lysine. Reaction R00451. No gene is listed for this step.

Reaction sequence 11 (genes listed for only part of it)
(1) L-Aspartate => 4-Phospho-L-aspartate. Reaction R00480 (HZT40_09835), as in step 1 of reaction sequence 3.
(2) 4-Phospho-L-aspartate => L-Aspartate 4-semialdehyde. Reaction R02291 (HZT40_16710, asd), as in step 2 of reaction sequence 3.
(3) L-Aspartate 4-semialdehyde => L-Homoserine. Reaction R01773 (HZT40_10300), as in step 3 of reaction sequence 3. Alternatively: Reaction R01775 (HZT40_10300), as in step 3 of reaction sequence 3.
(4) L-Homoserine => O-Succinyl-L-homoserine. Succinyl-CoA + L-Homoserine <=> CoA + O-Succinyl-L-homoserine (R01777, EC 2.3.1.46). Catalysed by homoserine O-acetyltransferase/O-succinyltransferase: metX (HZT40_19350); homoserine O-succinyltransferase/O-acetyltransferase: HZT40_05135.
(5) O-Succinyl-L-homoserine => L-Cystathionine. Reaction R03260. No gene is listed for this step.
(6) From the product of step 3: L-Homoserine => O-Phospho-L-homoserine. Reaction R01771 (HZT40_22850), as in step 4 of reaction sequence 3.
(7) O-Phospho-L-homoserine => L-Cystathionine. Reaction R13363. No gene is listed for this step.
(8) L-Cystathionine => L-Homocysteine. Reaction R01286. No gene is listed for this step.
(9) L-Homocysteine => L-Methionine. 5-Methyltetrahydrofolate + L-Homocysteine <=> Tetrahydrofolate + L-Methionine (R00946, EC 2.1.1.13). Catalysed by 5-methyltetrahydrofolate--homocysteine methyltransferase: metH (HZT40_06890).

Reaction sequence 12 (genes listed for only part of it)
(1) 5-Phospho-alpha-D-ribose 1-diphosphate => 1-(5-Phospho-D-ribosyl)-ATP. 1-(5-Phospho-D-ribosyl)-ATP + Diphosphate <=> ATP + 5-Phospho-alpha-D-ribose 1-diphosphate (R01071, EC 2.4.2.17). Catalysed by ATP phosphoribosyltransferase: HZT40_10420; ATP phosphoribosyltransferase regulatory subunit: HZT40_09940.
(2) 1-(5-Phospho-D-ribosyl)-ATP => Phosphoribosyl-AMP. Reaction R04035. No gene is listed for this step.
(3) Phosphoribosyl-AMP => 5-(5-Phospho-D-ribosylaminoformimino)-1-(5-phosphoribosyl)-imidazole-4-carboxamide. Phosphoribosyl-AMP + H2O <=> 5-(5-Phospho-D-ribosylaminoformimino)-1-(5-phosphoribosyl)-imidazole-4-carboxamide (R04037, EC 3.5.4.19). Catalysed by phosphoribosyl-AMP cyclohydrolase: hisI (HZT40_19385).
(4) 5-(5-Phospho-D-ribosylaminoformimino)-1-(5-phosphoribosyl)-imidazole-4-carboxamide <=> N-(5'-Phospho-D-1'-ribulosylformimino)-5-amino-1-(5''-phospho-D-ribosyl)-4-imidazolecarboxamide (R04640, EC 5.3.1.16). Catalysed by phosphoribosylformimino-5-aminoimidazole carboxamide ribotide isomerase: hisA (HZT40_20130).
(5) N-(5'-Phospho-D-1'-ribulosylformimino)-5-amino-1-(5''-phospho-D-ribosyl)-4-imidazolecarboxamide => D-erythro-1-(Imidazol-4-yl)glycerol 3-phosphate. N-(5'-Phospho-D-1'-ribulosylformimino)-5-amino-1-(5''-phospho-D-ribosyl)-4-imidazolecarboxamide + L-Glutamine <=> D-erythro-1-(Imidazol-4-yl)glycerol 3-phosphate + 1-(5'-Phosphoribosyl)-5-amino-4-imidazolecarboxamide + L-Glutamate (R04558, EC 4.3.2.10). Catalysed by imidazole glycerol-phosphate synthase subunit HisF: hisF (HZT40_20140); imidazole glycerol-phosphate synthase subunit HisH: hisH (HZT40_19210).
(6) D-erythro-1-(Imidazol-4-yl)glycerol 3-phosphate => 3-(Imidazol-4-yl)-2-oxopropyl phosphate. D-erythro-1-(Imidazol-4-yl)glycerol 3-phosphate <=> 3-(Imidazol-4-yl)-2-oxopropyl phosphate + H2O (R03457, EC 4.2.1.19). Catalysed by imidazoleglycerol-phosphate dehydratase: hisB (HZT40_19215).
(7) 3-(Imidazol-4-yl)-2-oxopropyl phosphate => L-Histidinol phosphate. L-Histidinol phosphate + 2-Oxoglutarate <=> 3-(Imidazol-4-yl)-2-oxopropyl phosphate + L-Glutamate (R03243, EC 2.6.1.9). Catalysed by histidinol-phosphate aminotransferase: HZT40_08765.
(8) L-Histidinol phosphate => L-Histidinol. Reaction R03013. No gene is listed for this step.
(9) L-Histidinol => L-Histidinal. L-Histidinol + NAD+ <=> L-Histidinal + NADH + H+ (R03012, EC 1.1.1.23). Catalysed by histidinol dehydrogenase: hisD (HZT40_10430).
(10) L-Histidinal => L-Histidine. L-Histidinal + H2O + NAD+ <=> L-Histidine + NADH + H+ (R01163, EC 1.1.1.23). Catalysed by histidinol dehydrogenase: hisD.

Reaction sequence 13 (genes listed for only part of it)
(1) Phosphoenolpyruvate + D-Erythrose 4-phosphate => 2-Dehydro-3-deoxy-D-arabino-heptonate 7-phosphate. Phosphoenolpyruvate + D-Erythrose 4-phosphate + H2O <=> 2-Dehydro-3-deoxy-D-arabino-heptonate 7-phosphate + Orthophosphate (R01826, EC 2.5.1.54). Catalysed by 3-deoxy-7-phosphoheptulonate synthase: HZT40_10425.
(2) 2-Dehydro-3-deoxy-D-arabino-heptonate 7-phosphate => 3-Dehydroquinate. 2-Dehydro-3-deoxy-D-arabino-heptonate 7-phosphate <=> 3-Dehydroquinate + Orthophosphate (R03083, EC 4.2.3.4). Catalysed by 3-dehydroquinate synthase: aroB (HZT40_12380).
(3) 3-Dehydroquinate => 3-Dehydroshikimate. Reaction R03084. No gene is listed for this step.
(4) 3-Dehydroshikimate => Shikimate. Shikimate + NADP+ <=> 3-Dehydroshikimate + NADPH + H+ (R02413, EC 1.1.1.25). Catalysed by shikimate dehydrogenase: aroE (HZT40_07805).
(5) Shikimate => Shikimate 3-phosphate. Reaction R02412. No gene is listed for this step.
(6) Shikimate 3-phosphate => 5-O-(1-Carboxyvinyl)-3-phosphoshikimate. Phosphoenolpyruvate + Shikimate 3-phosphate <=> Orthophosphate + 5-O-(1-Carboxyvinyl)-3-phosphoshikimate (R03460, EC 2.5.1.19). Catalysed by 3-phosphoshikimate 1-carboxyvinyltransferase: aroA (HZT40_06700).
(7) 5-O-(1-Carboxyvinyl)-3-phosphoshikimate => Chorismate. 5-O-(1-Carboxyvinyl)-3-phosphoshikimate <=> Chorismate + Orthophosphate (R01714, EC 4.2.3.5). Catalysed by chorismate synthase: aroC (HZT40_11610).

Reaction sequence 14 (genes listed for only part of it)
(1) Pyruvate => (R)-2-Methylmalate. Reaction R07399. No gene is listed for this step.
(2) (R)-2-Methylmalate => 2-Methylmaleate. (R)-2-Methylmalate <=> 2-Methylmaleate + H2O (R03896, EC 4.2.1.35). Catalysed by 3-isopropylmalate/(R)-2-methylmalate dehydratase large subunit: leuC (HZT40_16730), HZT40_20590; 3-isopropylmalate/(R)-2-methylmalate dehydratase small subunit: HZT40_20580.
(3) 2-Methylmaleate => D-erythro-3-Methylmalate. 2-Methylmaleate + H2O <=> D-erythro-3-Methylmalate (R03898, EC 4.2.1.35). Catalysed by 3-isopropylmalate/(R)-2-methylmalate dehydratase large subunit: leuC, HZT40_20590; 3-isopropylmalate/(R)-2-methylmalate dehydratase small subunit: HZT40_20580.
(4) D-erythro-3-Methylmalate => 2-Oxobutanoate. 2-Oxobutanoate + CO2 + NADH + H+ <=> D-erythro-3-Methylmalate + NAD+ (R00994, EC 1.1.1.85). Catalysed by 3-isopropylmalate dehydrogenase: leuB (HZT40_16715), HZT40_20595.

Reaction sequence 15 (genes listed for only part of it)
(1) 3-Phospho-D-glycerate <=> 3-Phosphonooxypyruvate. 3-Phospho-D-glycerate + NAD+ <=> 3-Phosphonooxypyruvate + NADH + H+ (R01513, EC 1.1.1.95). Catalysed by D-3-phosphoglycerate dehydrogenase / 2-oxoglutarate reductase: HZT40_06675.
(2) 3-Phosphonooxypyruvate <=> O-Phospho-L-serine. O-Phospho-L-serine + 2-Oxoglutarate <=> 3-Phosphonooxypyruvate + L-Glutamate (R04173, EC 2.6.1.52). Catalysed by phosphoserine aminotransferase: serC (HZT40_06670).
(3) O-Phospho-L-serine => L-Serine. Reaction R00582. No gene is listed for this step.

Reaction sequence 16 (genes listed for only part of it)
(1) D-Ribulose 5-phosphate + Formaldehyde <=> D-arabino-Hex-3-ulose 6-phosphate. Reaction R05338. No gene is listed for this step.
(2) D-arabino-Hex-3-ulose 6-phosphate <=> D-Fructose 6-phosphate. Reaction R05339. No gene is listed for this step.
(3) D-Fructose 6-phosphate <=> D-Fructose 1,6-bisphosphate. ATP + D-Fructose 6-phosphate <=> ADP + D-Fructose 1,6-bisphosphate (R00756, EC 2.7.1.11). Catalysed by ATP-dependent phosphofructokinase / diphosphate-dependent phosphofructokinase: HZT40_21265.
(4) D-Fructose 1,6-bisphosphate <=> D-Glyceraldehyde 3-phosphate. D-Fructose 1,6-bisphosphate <=> Glycerone phosphate + D-Glyceraldehyde 3-phosphate (R01068, EC 4.1.2.13). Catalysed by fructose-bisphosphate aldolase, class II: HZT40_22200.

Further reactions
- L-Threonine => 2-Oxobutanoate. L-Threonine <=> 2-Oxobutanoate + Ammonia (R00996, EC 4.3.1.19). Catalysed by threonine dehydratase: ilvA (HZT40_00115), ilvA (HZT40_23120).
- L-Methionine => S-Adenosyl-L-methionine. Orthophosphate + Diphosphate + S-Adenosyl-L-methionine <=> ATP + L-Methionine + H2O (R00177, EC 2.5.1.6). Catalysed by S-adenosylmethionine synthetase: HZT40_22225.
- Chorismate => Anthranilate. Chorismate + Ammonia <=> Anthranilate + Pyruvate + H2O (R00985, EC 4.1.3.27). Catalysed by anthranilate synthase component II: HZT40_04665.
- Chorismate => Anthranilate. Chorismate + L-Glutamine <=> Anthranilate + Pyruvate + L-Glutamate (R00986, EC 4.1.3.27). Catalysed by anthranilate synthase component II: HZT40_04665.
- Anthranilate => N-(5-Phospho-D-ribosyl)anthranilate. N-(5-Phospho-D-ribosyl)anthranilate + Diphosphate <=> Anthranilate + 5-Phospho-alpha-D-ribose 1-diphosphate (R01073, EC 2.4.2.18). Catalysed by anthranilate phosphoribosyltransferase: trpD (HZT40_06585).
- N-(5-Phospho-D-ribosyl)anthranilate <=> 1-(2-Carboxyphenylamino)-1-deoxy-D-ribulose 5-phosphate (R03509, EC 5.3.1.24). Catalysed by phosphoribosylanthranilate isomerase: HZT40_01055.
- 1-(2-Carboxyphenylamino)-1-deoxy-D-ribulose 5-phosphate => Indoleglycerol phosphate. 1-(2-Carboxyphenylamino)-1-deoxy-D-ribulose 5-phosphate <=> Indoleglycerol phosphate + CO2 + H2O (R03508, EC 4.1.1.48). Catalysed by indole-3-glycerol phosphate synthase: trpC (HZT40_06590).
- Indoleglycerol phosphate => L-Tryptophan. L-Serine + Indoleglycerol phosphate <=> L-Tryptophan + D-Glyceraldehyde 3-phosphate + H2O (R02722, EC 4.2.1.20). Catalysed by tryptophan synthase beta chain: HZT40_05015.
- Phenylpyruvate => L-Phenylalanine. L-Phenylalanine + 2-Oxoglutarate <=> Phenylpyruvate + L-Glutamate (R00694, EC 2.6.1.1, 2.6.1.9). Catalysed by aspartate aminotransferase: HZT40_08415; histidinol-phosphate aminotransferase: HZT40_08765.
- Prephenate => 3-(4-Hydroxyphenyl)pyruvate. Prephenate + NAD+ <=> 3-(4-Hydroxyphenyl)pyruvate + CO2 + NADH + H+ (R01728, EC 1.3.1.12). Catalysed by prephenate dehydrogenase: HZT40_06690.
- 3-(4-Hydroxyphenyl)pyruvate => L-Tyrosine. L-Tyrosine + 2-Oxoglutarate <=> 3-(4-Hydroxyphenyl)pyruvate + L-Glutamate (R00734, EC 2.6.1.1, 2.6.1.9). Catalysed by aspartate aminotransferase: HZT40_08415; histidinol-phosphate aminotransferase: HZT40_08765.
- D-Ribose 5-phosphate => 5-Phospho-alpha-D-ribose 1-diphosphate. ATP + D-Ribose 5-phosphate <=> AMP + 5-Phospho-alpha-D-ribose 1-diphosphate (R01049, EC 2.7.6.1). Catalysed by ribose-phosphate pyrophosphokinase: HZT40_08650, HZT40_13325.
- Pyruvate => Oxaloacetate. ATP + Pyruvate + HCO3- <=> ADP + Orthophosphate + Oxaloacetate (R00344, EC 6.4.1.1). Catalysed by pyruvate carboxylase: HZT40_06605.
- 3-Methyl-2-oxobutanoic acid => alpha-Isopropylmalate. alpha-Isopropylmalate + CoA <=> Acetyl-CoA + 3-Methyl-2-oxobutanoic acid + H2O (R01213, EC 2.3.3.13). Catalysed by 2-isopropylmalate synthase: leuA (HZT40_21035).
- alpha-Isopropylmalate => (2R,3S)-3-Isopropylmalate. (2R,3S)-3-Isopropylmalate <=> alpha-Isopropylmalate (R10170, EC 4.2.1.33). Catalysed by 3-isopropylmalate/(R)-2-methylmalate dehydratase large subunit: leuC, HZT40_20590; 3-isopropylmalate/(R)-2-methylmalate dehydratase small subunit: HZT40_20580.
- (2R,3S)-3-Isopropylmalate => 4-Methyl-2-oxopentanoate. (2R,3S)-3-Isopropylmalate + NAD+ <=> 4-Methyl-2-oxopentanoate + CO2 + NADH + H+ (R10052, EC 1.1.1.85). Catalysed by 3-isopropylmalate dehydrogenase: leuB, HZT40_20595.
- L-Aspartate <=> Oxaloacetate. L-Aspartate + 2-Oxoglutarate <=> Oxaloacetate + L-Glutamate (R00355, EC 2.6.1.1). Catalysed by aspartate aminotransferase: HZT40_08415.
- L-Aspartate => L-Asparagine. ATP + L-Aspartate + L-Glutamine + H2O <=> AMP + Diphosphate + L-Asparagine + L-Glutamate (R00578, EC 6.3.5.4). Catalysed by asparagine synthase (glutamine-hydrolysing): HZT40_01215, asnB (HZT40_03790).
- L-Glutamate => L-Glutamine. ATP + L-Glutamate + Ammonia <=> ADP + Orthophosphate + L-Glutamine (R00253, EC 6.3.1.2). Catalysed by glutamine synthetase: glnA (HZT40_22835), HZT40_22840.
- L-Glutamine => L-Glutamate. 2 L-Glutamate + NADP+ <=> L-Glutamine + 2-Oxoglutarate + NADPH + H+ (R00114, EC 1.4.1.13). Catalysed by glutamate synthase (NADPH) large chain: gltB (HZT40_11405); glutamate synthase (NADPH) small chain: HZT40_14380.
- Glycine <=> L-Serine. 5,10-Methylenetetrahydrofolate + Glycine + H2O <=> Tetrahydrofolate + L-Serine (R00945, EC 2.1.2.1). Catalysed by glycine hydroxymethyltransferase: HZT40_05080.
- L-Serine => Pyruvate. L-Serine <=> Pyruvate + Ammonia (R00220, EC 4.3.1.19). Catalysed by threonine dehydratase: ilvA.
- (S)-1-Pyrroline-5-carboxylate => L-Proline. L-Proline + NAD+ <=> (S)-1-Pyrroline-5-carboxylate + NADH + H+ (R01248, EC 1.5.1.2). Catalysed by pyrroline-5-carboxylate reductase: HZT40_21205.
- O-Phospho-L-serine => L-Cysteine. O-Phospho-L-serine + Hydrogen sulfide <=> L-Cysteine + Orthophosphate (R07274, EC 2.5.1.47). Catalysed by cysteine synthase: HZT40_07285.
- L-Phenylalanine => L-Tyrosine. Tetrahydrobiopterin + L-Phenylalanine + Oxygen <=> Dihydrobiopterin + L-Tyrosine + H2O (R01795, EC 1.14.16.1). Catalysed by phenylalanine-4-hydroxylase: HZT40_04310.
- O-Acetyl-L-serine => S-Sulfo-L-cysteine. O-Acetyl-L-serine + Thiosulfate <=> S-Sulfo-L-cysteine + Acetate (R03132, EC 2.5.1.144). Catalysed by S-sulfo-L-cysteine synthase (O-acetyl-L-serine-dependent): cysM (HZT40_06050).
- L-Histidinol => L-Histidine. L-Histidinol + 2 NAD+ + H2O <=> L-Histidine + 2 NADH + 2 H+ (R01158, EC 1.1.1.23). Catalysed by histidinol dehydrogenase: hisD.
- L-Leucine <=> 4-Methyl-2-oxopentanoate. L-Leucine + 2-Oxoglutarate <=> 4-Methyl-2-oxopentanoate + L-Glutamate (R01090, EC 2.6.1.42). Catalysed by branched-chain amino acid aminotransferase: HZT40_17560, ilvE.

Name of this pathway: Biosynthesis of amino acids - Candidatus Thiothrix singaporensis
KEGG pathway this01230
Class: Pathway map

Modules complete in this genome
- Valine/isoleucine biosynthesis, pyruvate => valine / 2-oxobutanoate => isoleucine (M00019)
- Cysteine biosynthesis, serine => cysteine (M00021)
- Ornithine biosynthesis, glutamate => ornithine (M00028)
- Citrate cycle, first carbon oxidation, oxaloacetate => 2-oxoglutarate (M00010)
- Glycolysis, core module involving three-carbon compounds (M00002)
- PRPP biosynthesis, ribose-5P => PRPP (M00005)
- Pentose phosphate pathway, non-oxidative phase, fructose-6P => ribose-5P (M00007)
- Proline biosynthesis, glutamate => proline (M00015)
- Threonine biosynthesis, aspartate => homoserine => threonine (M00018)
- Isoleucine biosynthesis, threonine => 2-oxobutanoate => isoleucine (M00570)
- Leucine biosynthesis, 2-oxoisovalerate => 2-oxoisocaproate (M00432)
- Arginine biosynthesis, ornithine => arginine (M00844)
